One subsystem of L_lactis_310 (DriesClose/Validation-PaRMMoSaHN), a genome-scale metabolic model of an organism or community that the file does not name: 25 reactions and 2 genes.

reaction | equation | compartment | EC | gene rule | PMID
2,5-dioxopentanoate:NADP+ 5-oxidoreductase | H2O + NADP + 2,5-Dioxopentanoate ⇌ 2 H+ + 2-Oxoglutarate + NADPH | cytosol | 1.2.1.3, 1.1.1.70 | MAHDIM_12250 | -
Acetaldehyde:NAD+ oxidoreductase | H2O + NAD + Acetaldehyde → 2 H+ + NADH + Acetate | cytosol | 1.2.1.3, 1.1.1.70 | MAHDIM_12250 | -
3-aminopropanal:NAD+ oxidoreductase | 2 H+ + NADH + beta-Alanine ⇌ H2O + NAD + 3-Aminopropanal | cytosol | 1.2.1.3, 1.1.1.70 | MAHDIM_12250 | -
D-Glyceraldehyde:NAD+ oxidoreductase | H2O + NAD + D-Glyceraldehyde → 2 H+ + NADH + Glycerate | cytosol | 1.2.1.3, 1.1.1.70 | MAHDIM_12250 | -
4-Aminobutyraldehyde:NAD+ oxidoreductase | H2O + NADP + 4-Aminobutanal → 2 H+ + NADPH + GABA | cytosol | 1.2.1.3, 1.1.1.70 | MAHDIM_12250 | -
Tryptamine:oxygen oxidoreductase(deaminating)(flavin-containing) | H2O + O2 + Tryptamine → NH3 + H2O2 + Indoleacetaldehyde | cytosol | 1.4.3.4, 1.4.3.9 | MAHDIM_01715 | -
Indole-3-acetaldehyde:NAD+ oxidoreductase | H2O + NAD + Indoleacetaldehyde ⇌ 2 H+ + NADH + Indoleacetate | cytosol | 1.2.1.3, 1.1.1.70 | MAHDIM_12250 | -
4-aminobutanal:NAD+ 1-oxidoreductase | H2O + NAD + 4-Aminobutanal → 2 H+ + NADH + GABA | cytosol | 1.2.1.3, 1.1.1.70 | MAHDIM_12250 | -
2-Propyn-1-al:NAD+ oxidoreductase | H2O + NAD + 2-Propyn-1-al ⇌ 2 H+ + NADH + Propynoate | cytosol | 1.2.1.3, 1.1.1.70 | MAHDIM_12250 | -
D-Glucuronolactone:NAD+ oxidoreductase | 2 H2O + NAD + Glucurone → 3 H+ + NADH + D-Glucarate | cytosol | 1.2.1.3, 1.1.1.70 | MAHDIM_12250 | -
4-Trimethylammoniobutanal:NAD+ 1-oxidoreductase | H2O + NAD + 4-Trimethylammoniobutanal ⇌ 2 H+ + NADH + gamma-butyrobetaine | cytosol | 1.2.1.3, 1.1.1.70 | MAHDIM_12250 | -
3,4-Dihydroxyphenylacetaldehyde:NAD+ oxidoreductase | H2O + NAD + Protocatechuatealdehyde ⇌ 2 H+ + NADH + Homoprotocatechuate | cytosol | 1.2.1.3, 1.1.1.70 | MAHDIM_12250 | -
(S)-Methylmalonate semialdehyde:NAD+ oxidoreductase | H2O + NAD + 3-Oxo-2-methylpropanoate ⇌ 2 H+ + NADH + Methylmalonate | cytosol | 1.2.1.3, 1.1.1.70 | MAHDIM_12250 | -
Imidazole acetaldehyde:NAD+ oxidoreductase | H2O + NAD + Imidazole acetaldehyde ⇌ 2 H+ + NADH + 4-Imidazoleacetate | cytosol | 1.2.1.3, 1.1.1.70 | MAHDIM_12250 | -
3alpha,7alpha-Dihydroxy-5beta-cholestan-26-al:NAD+ oxidoreductase | H2O + NAD + 3alpha,7alpha-Dihydroxy-5beta-cholestan-26-al ⇌ 2 H+ + NADH + 3alpha,7alpha-Dihydroxy-5beta-cholestanate | cytosol | 1.2.1.3, 1.1.1.70 | MAHDIM_12250 | -
3,4-Dihydroxymandelaldehyde:NAD+ oxidoreductase | H2O + NAD + 3,4-Dihydroxymandelaldehyde ⇌ 2 H+ + NADH + Dihydroxymandelic acid | cytosol | 1.2.1.3, 1.1.1.70 | MAHDIM_12250 | -
3-Methoxy-4-hydroxyphenylglycolaldehyde:NAD+ oxidoreductase | H2O + NAD + 3-Methoxy-4-hydroxyphenylglycolaldehyde ⇌ 2 H+ + NADH + Vanillylmandelic acid | cytosol | 1.2.1.3, 1.1.1.70 | MAHDIM_12250 | -
5-Hydroxyindoleacetaldehyde:NAD+ oxidoreductase | H2O + NAD + 5-Hydroxyindoleacetaldehyde ⇌ 2 H+ + NADH + 5-Hydroxyindoleacetate | cytosol | 1.2.1.3, 1.1.1.70 | MAHDIM_12250 | -
N4-Acetylaminobutanal:NAD+ oxidoreductase | H2O + NAD + N4-Acetylaminobutanal ⇌ 2 H+ + NADH + 4-Acetamidobutanoate | cytosol | 1.2.1.3, 1.1.1.70 | MAHDIM_12250 | -
Chloroacetaldehyde:NAD+ oxidoreductase | H2O + NAD + 2-Chloroethanal ⇌ 2 H+ + NADH + Chloroacetic acid | cytosol | 1.2.1.3, 1.1.1.70 | MAHDIM_12250 | -
Aldehyde:NAD+ oxidoreductase | H2O + NAD + Perillaldehyde ⇌ 2 H+ + NADH + Perillic acid | cytosol | 1.2.1.3, 1.1.1.70 | MAHDIM_12250 | -
1-octanal dehydrogenase (NAD+) | H2O + NAD + octanal ⇌ 2 H+ + NADH + octanoate | cytosol | 1.2.1.3, 1.1.1.70 | MAHDIM_12250 | -
fatty aldehyde dehydrogenase | H2O + NAD + 1-Octanal ⇌ 2 H+ + NADH + octanoate | cytosol | 1.2.1.3, 1.1.1.70 | MAHDIM_12250 | -
3-Butyn-1-al:NAD+ oxidoreductase | H2O + NAD + 3-Butyn-1-al ⇌ 2 H+ + NADH + 3-Butynoate | cytosol | 1.2.1.3, 1.1.1.70 | MAHDIM_12250 | -
ALDEHYDE DEHYDROGENASE | H2O + NAD + 2-Oxopropanal → 2 H+ + Pyruvate + NADH | cytosol | 1.2.1.3, 1.1.1.70 | MAHDIM_12250 | -

Genes: MAHDIM_12250, MAHDIM_01715

Subsystem: histamine degradation